Starch and sucrose metabolism in Escherichia coli DEC1B
Subsystem of AGORA2 Escherichia coli DEC1B, a genome-scale metabolic model of Escherichia coli DEC1B, version 2.01. It holds 26 reactions and 29 genes.

- Maltose + maltotriose → D-glucose + Maltotetraose in the cytosol. Amylomaltase (maltotriose) (EC 2.4.1.25), encoded by BC88_RS06090.
- Water + alpha-Methyl-D-glucoside ⇌ D-glucose + methanol in the cytosol. beta-glucosidase (methyl-alpha-D-glucoside) (EC 3.2.1.21), encoded by WP_000871489.1.
- Water + beta-Methylglucoside ⇌ D-glucose + methanol in the cytosol. beta-glucosidase (EC 3.2.1.21), encoded by WP_000871489.1.
- Maltose + hydrogenphosphate ⇌ beta D-Glucose 1-phosphate + D-glucose in the cytosol. Maltose phosphorylase (EC 2.4.1.8), encoded by BC88_RS16570 and BC88_RS16570.
- hydrogenphosphate + Trehalose ⇌ beta D-Glucose 1-phosphate + D-glucose in the cytosol. alpha,alpha-Trehalose:orthophosphate beta-D-glucosyltransferase (EC 2.4.1.64), encoded by BC88_RS16570 and BC88_RS16570.
- 2 Sucrose ⇌ 1F-beta-D-Fructosylsucrose + D-glucose in the cytosol. Sucrose:sucrose 1F-beta-D-fructosyltransferase, encoded by BC88_RS18895 or WP_001304764.1.
- Maltose + Maltotetraose → D-glucose + maltopentaose in the cytosol. Amylomaltase (maltotetraose) (EC 2.4.1.25), encoded by BC88_RS06090.
- Maltose + maltopentaose → D-glucose + Maltohexaose in the cytosol. Amylomaltase (maltopentaose) (EC 2.4.1.25), encoded by BC88_RS06090.
- Maltose + Maltohexaose → D-glucose + maltoheptaose in the cytosol. Amylomaltase (maltohexaose) (EC 2.4.1.25), encoded by BC88_RS06090.
- maltoheptaose + hydrogenphosphate ⇌ D-Glucose 1-phosphate + Maltohexaose in the cytosol. Maltodextrin phosphorylase (maltoheptaose) (EC 2.4.1.1), encoded by WP_000081905.1 or BC88_RS06085.
- 3-Phospho-D-glyceroyl phosphate + D-Glucose 1-phosphate → 3-Phospho-D-glycerate + Alpha-D-Glucose 1,6-bisphosphate in the cytosol. 3 phospho D glyceroyl phosphate alpha D glucose 1 phosphate 6 phosphotransferase, encoded by BC88_RS03305.
- 2 D-Glucose 1-phosphate + proton → Alpha-D-Glucose 1,6-bisphosphate + D-glucose in the cytosol. D Glucose 1 phosphate D glucose 1 phosphate 6 phosphotransferase irreversible, encoded by WP_000037562.1.
- maltopentaose + hydrogenphosphate ⇌ D-Glucose 1-phosphate + Maltotetraose in the cytosol. Maltodextrin phosphorylase (maltopentaose) (EC 2.4.1.1), encoded by WP_000081905.1 or BC88_RS06085.
- Maltohexaose + hydrogenphosphate ⇌ D-Glucose 1-phosphate + maltopentaose in the cytosol. Maltodextrin phosphorylase (maltohexaose) (EC 2.4.1.1), encoded by BC88_RS06085 or WP_000081905.1.
- cellobiose + Water → 2 D-glucose in the cytosol. 1,4-beta-D-Glucan glucohydrolase (EC 3.2.1.21), encoded by WP_000871489.1.
- ATP + cellobiose → 6-Phospho-beta-D-glucosyl-(1,4)-D-glucose + ADP + proton in the cytosol. beta-glucoside kinase, cellobiose kinase, encoded by BC88_RS17895 or WP_001116587.1.
- ADP alpha-D-glucoside(2-) → ADP + Glycogen + proton in the cytosol. glycogen synthase (ADPGlc) (EC 2.4.1.21), encoded by BC88_RS06025.
- Glycogen + hydrogenphosphate → D-Glucose 1-phosphate in the cytosol. glycogen phosphorylase, encoded by (WP_000081905.1 or BC88_RS06085) or (BC88_RS06030 or WP_000993444.1).
- Water + Maltose → 2 D-glucose in the cytosol. Alpha-Glucosidase (EC 3.2.1.20), encoded by WP_000695440.1 or BC88_RS21760 or (BC88_RS20315 or WP_000649012.1).
- Water + Maltose 6-phosphate → D-Glucose 6-phosphate + D-glucose in the cytosol. maltose-6-phosphate hydrolase (EC 3.2.1.122), no gene assigned.
- D-Glucose 6-phosphate + UDPglucose → proton + alpha,alpha-Trehalose 6-phosphate + UDP in the cytosol. alpha,alpha-trehalose-phosphate synthase (UDP-forming) (EC 2.4.1.15), encoded by BC88_RS13930.
- Water + alpha,alpha-Trehalose 6-phosphate → D-Glucose 6-phosphate + D-glucose in the cytosol. trehalose-6-phosphate hydrolase (EC 3.2.1.93), encoded by BC88_RS01195.
- Water + alpha,alpha-Trehalose 6-phosphate → hydrogenphosphate + Trehalose in the cytosol. trehalose-phosphatase (EC 3.1.3.12), encoded by BC88_RS13925.
- Water + Trehalose → 2 D-glucose in the cytosol. Alpha, Alpha-Trehalase (EC 3.2.1.28), encoded by (WP_000934214.1 or BC88_RS17465) or BC88_RS05595 or (BC88_RS15515 or WP_000945909.1).
- Acetyl-CoA + Maltose ⇌ Acetyl-maltose + Coenzyme A in the cytosol. maltose O-acetyltransferase (EC 2.3.1.79), encoded by WP_000102538.1 or BC88_RS21480.
- Water + UDPglucose → D-Glucose 1-phosphate + 2 proton + UMP in the cytosol. UDPglucose Pyrophosphohydrolase (EC 3.6.1.45, 3.6.1.8, 3.6.1.9), encoded by BC88_RS21375.

Genes: BC88_RS06090, WP_000871489.1, BC88_RS17895, WP_001116587.1, BC88_RS03305, WP_000037562.1, WP_000081905.1, BC88_RS06085, BC88_RS06030, WP_000993444.1, BC88_RS06025, WP_000695440.1, BC88_RS21760, BC88_RS20315, WP_000649012.1, WP_000102538.1, BC88_RS21480, BC88_RS16570, BC88_RS18895, WP_001304764.1, BC88_RS01195, BC88_RS13925, BC88_RS13930, WP_000934214.1, BC88_RS17465, BC88_RS05595, BC88_RS15515, WP_000945909.1, BC88_RS21375